One subsystem of ModelinRefCondition_met_L_c (bgoli/cbmpy-dev), a genome-scale metabolic model of an organism or community that the file does not name: 24 reactions.
The model file names no subsystems; reactions are grouped by the subsystem or pathway that their identifiers have in BiGG, VMH, KEGG or MetaCyc, so a group may be only a fragment of its pathway.

1. glycerol-3-phosphate acyltransferase (C16_1), EC 2.3.1.15
   cis-hexadec-9-enoyl-[acyl-carrier protein] (n-C16_1) + Glycerol 3-phosphate => acyl carrier protein + 1-hexadec-9-enoyl-sn-glycerol 3-phosphate  (cytosol)

2. 1-hexadec-7-enoyl-sn-glycerol 3-phosphate O-acyltransferase (n-C16_1), EC 2.3.1.51
   cis-hexadec-9-enoyl-[acyl-carrier protein] (n-C16_1) + 1-hexadec-9-enoyl-sn-glycerol 3-phosphate => acyl carrier protein + 1,2-dihexadec-9-enoyl-sn-glycerol 3-phosphate  (cytosol)

3. Phosphatidate phosphatase (n-C16_1)
   H2O + 1,2-dihexadec-9-enoyl-sn-glycerol 3-phosphate => Phosphate + 1,2-Diacyl-sn-glycerol (dihexadec-9-enoyl, n-C16_1)  (cytosol)

4. CDP-diacylglycerol synthetase (n-C16_1), EC 2.7.7.41
   H+ + 1,2-dihexadec-9-enoyl-sn-glycerol 3-phosphate + CTP => Diphosphate + CDP-1,2-dihexadec-9-enoylglycerol  (cytosol)

5. Phosphatidylglycerol synthase (n-C16_1), EC 2.7.8.5
   CDP-1,2-dihexadec-9-enoylglycerol + Glycerol 3-phosphate => H+ + CMP + Phosphatidylglycerophosphate (dihexadec-9-enoyl, n-C16_1)  (cytosol)

6. phosphatidylglycerol phosphate phosphatase (n-C16_1), EC 3.1.3.27
   H2O + Phosphatidylglycerophosphate (dihexadec-9-enoyl, n-C16_1) => Phosphate + Phosphatidylglycerol (dihexadec-9-enoyl, n-C16_1)  (cytosol)

7. glycerol-3-phosphate acyltransferase (C16_0), EC 2.3.1.15
   Palmitoyl-ACP (n-C16_0ACP) + Glycerol 3-phosphate => acyl carrier protein + 1-hexadecanoyl-sn-glycerol 3-phosphate  (cytosol)

8. 1-hexadecanoyl-sn-glycerol 3-phosphate O-acyltransferase (n-C16_0), EC 2.3.1.51
   Palmitoyl-ACP (n-C16_0ACP) + 1-hexadecanoyl-sn-glycerol 3-phosphate => acyl carrier protein + 1,2-dihexadecanoyl-sn-glycerol 3-phosphate  (cytosol)

9. CDP-diacylglycerol synthetase (n-C16_0), EC 2.7.7.41
   H+ + 1,2-dihexadecanoyl-sn-glycerol 3-phosphate + CTP => Diphosphate + CDP-1,2-dihexadecanoylglycerol  (cytosol)

10. Phosphatidylglycerol synthase (n-C16_0), EC 2.7.8.5
   CDP-1,2-dihexadecanoylglycerol + Glycerol 3-phosphate => H+ + CMP + Phosphatidylglycerophosphate (dihexadecanoyl, n-C16_0)  (cytosol)

11. phosphatidylglycerol phosphate phosphatase (n-C16_0), EC 3.1.3.27
   H2O + Phosphatidylglycerophosphate (dihexadecanoyl, n-C16_0) => Phosphate + Phosphatidylglycerol (dihexadecanoyl, n-C16_0)  (cytosol)

12. Phosphatidate phosphatase (n-C16_0), EC 3.1.3.4
   H2O + 1,2-dihexadecanoyl-sn-glycerol 3-phosphate => Phosphate + 1,2-Diacyl-sn-glycerol (dihexadecanoyl, n-C16_0)  (cytosol)

13. glycerol-3-phosphate acyltransferase (C18_1), EC 2.3.1.15
   cis-octadec-11-enoyl-[acyl-carrier protein] (n-C18_1) + Glycerol 3-phosphate => acyl carrier protein + 1-octadec-11-enoyl-sn-glycerol 3-phosphate  (cytosol)

14. 1-octadec-7-enoyl-sn-glycerol 3-phosphate O-acyltransferase (n-C18_1), EC 2.3.1.51
   1-octadec-11-enoyl-sn-glycerol 3-phosphate + cis-octadec-11-enoyl-[acyl-carrier protein] (n-C18_1) => acyl carrier protein + 1,2-dioctadec-11-enoyl-sn-glycerol 3-phosphate  (cytosol)

15. CDP-diacylglycerol synthetase (n-C18_1), EC 2.7.7.41
   H+ + 1,2-dioctadec-11-enoyl-sn-glycerol 3-phosphate + CTP => Diphosphate + CDP-1,2-dioctadec-11-enoylglycerol  (cytosol)

16. Phosphatidylglycerol synthase (n-C18_1), EC 2.7.8.5
   CDP-1,2-dioctadec-11-enoylglycerol + Glycerol 3-phosphate => H+ + CMP + Phosphatidylglycerophosphate (dioctadec-11-enoyl, n-C18_1)  (cytosol)

17. phosphatidylglycerol phosphate phosphatase (n-C18_1), EC 3.1.3.27
   H2O + Phosphatidylglycerophosphate (dioctadec-11-enoyl, n-C18_1) => Phosphate + Phosphatidylglycerol (dioctadec-enoyl, n-C18_1)  (cytosol)

18. Phosphatidate phosphatase (n-C18_1)
   H2O + 1,2-dioctadec-11-enoyl-sn-glycerol 3-phosphate => Phosphate + 1,2-Diacyl-sn-glycerol (dioctadec-11-enoyl, n-C18_1)  (cytosol)

19. glycerol-3-phosphate acyltransferase (C18_0), EC 2.3.1.15
   Octadecanoyl-ACP (n-C18_0ACP) + Glycerol 3-phosphate => acyl carrier protein + 1-octadecanoyl-sn-glycerol 3-phosphate  (cytosol)

20. 1-octadecanoyl-sn-glycerol 3-phosphate O-acyltransferase (n-C18_0), EC 2.3.1.51
   1-octadecanoyl-sn-glycerol 3-phosphate + Octadecanoyl-ACP (n-C18_0ACP) => acyl carrier protein + 1,2-dioctadecanoyl-sn-glycerol 3-phosphate  (cytosol)

21. Phosphatidate phosphatase (n-C18_0)
   H2O + 1,2-dioctadecanoyl-sn-glycerol 3-phosphate => Phosphate + 1,2-Diacyl-sn-glycerol (dioctadecanoyl, n-C18_0)  (cytosol)

22. CDP-diacylglycerol synthetase (n-C18_0), EC 2.7.7.41
   H+ + 1,2-dioctadecanoyl-sn-glycerol 3-phosphate + CTP => Diphosphate + CDP-1,2-dioctadecanoylglycerol  (cytosol)

23. Phosphatidylglycerol synthase (n-C18_0), EC 2.7.8.5
   CDP-1,2-dioctadecanoylglycerol + Glycerol 3-phosphate => H+ + CMP + Phosphatidylglycerophosphate (dioctadecanoyl, n-C18_0)  (cytosol)

24. phosphatidylglycerol phosphate phosphatase (n-C18_0), EC 3.1.3.27
   H2O + Phosphatidylglycerophosphate (dioctadecanoyl, n-C18_0) => Phosphate + Phosphatidylglycerol (dioctadecanoyl, n-C18_0)  (cytosol)

Subsystem: Glycerophospholipid metabolism